A KEGG organism pathway
Organism: Microbacterium sp. BDGP8 (Prokaryotes > Bacteria > Actinomycetota > Microbacterium)
Genes are placed on KEGG's reference pathway by orthology. The organism may not use every step.
Only part of this genome's gene assignments is listed here.

Interactions and regulation (reference wiring, genes placed by orthology):
  beta-Lactam antibiotics indirectly activates P6897_08970 [oppF].

Genes:
  P6897_08970: ABC transporter ATP-binding protein [K10823]

Name of this pathway: beta-Lactam resistance - Microbacterium sp. BDGP8
KEGG pathway mibd01501
Class: Human Diseases > Drug resistance: antimicrobial
